A KEGG organism pathway
Organism: Paradevosia tibetensis (Prokaryotes > Bacteria > Alphaproteobacteria > Paradevosia) (part 2 of 2)
Derived from the reference map by orthology, which does not show that the pathway is active here.

## Further reactions
- Malonyl-CoA <=> Dodecanoyl-[acyl-carrier protein]. Malonyl-CoA + Acetyl-CoA <=> Dodecanoyl-[acyl-carrier protein] (R11671). Catalysed by 3-oxoacyl-[acyl-carrier protein] reductase: FNA67_03640, FNA67_04265, FNA67_07355, fabG (FNA67_08700), FNA67_11225, FNA67_16245, FNA67_17460; enoyl-[acyl-carrier protein] reductase I: fabI (FNA67_05525); [acyl-carrier-protein] S-malonyltransferase: fabD.
- 4-Hydroxybenzoyl-CoA <=> 4-Hydroxybenzoate. 4-Hydroxybenzoyl-CoA + H2O <=> 4-Hydroxybenzoate + CoA (R01301, EC 3.1.2.23). Catalysed by 4-hydroxybenzoyl-CoA thioesterase: FNA67_03030.
- L-Aspartate <=> Oxaloacetate. L-Aspartate + 2-Oxoglutarate <=> Oxaloacetate + L-Glutamate (R00355, EC 2.6.1.1). Catalysed by aspartate aminotransferase: FNA67_03125, FNA67_15765; aspartate aminotransferase: FNA67_00250, FNA67_04545.
- Oxaloacetate <=> Phosphoenolpyruvate. ATP + Oxaloacetate <=> ADP + Phosphoenolpyruvate + CO2 (R00341, EC 4.1.1.49). Catalysed by phosphoenolpyruvate carboxykinase (ATP): FNA67_01485.
- Phosphoenolpyruvate + Glycerone <=> Pyruvate + Glycerone phosphate (R01012, EC 2.7.1.121). Catalysed by phosphoenolpyruvate---glycerone phosphotransferase subunit DhaK: FNA67_05905.
- Pyruvate <=> Phosphoenolpyruvate. ATP + Pyruvate + H2O <=> AMP + Phosphoenolpyruvate + Orthophosphate (R00199, EC 2.7.9.2). Catalysed by pyruvate, water dikinase: ppsA (FNA67_12310).
- Pyruvate <=> Phosphoenolpyruvate. ATP + Pyruvate <=> ADP + Phosphoenolpyruvate (R00200, EC 2.7.1.40). Catalysed by pyruvate kinase: pyk (FNA67_00620).
- Pyruvate <=> Acetyl-CoA. Pyruvate + CoA + NAD+ <=> Acetyl-CoA + CO2 + NADH + H+ (R00209, EC 1.2.1.104). Catalysed by pyruvate dehydrogenase E1 component subunit alpha: pdhA (FNA67_10860); pyruvate dehydrogenase E1 component subunit beta: FNA67_10855; dihydrolipoyl dehydrogenase: lpdA, FNA67_20680; pyruvate dehydrogenase E2 component (dihydrolipoyllysine-residue acetyltransferase): FNA67_10850.
- 3,4-Dihydroxy-L-phenylalanine <=> Dopamine. 3,4-Dihydroxy-L-phenylalanine <=> Dopamine + CO2 (R02080, EC 4.1.1.28). Catalysed by aromatic-L-amino-acid/L-tryptophan decarboxylase: FNA67_07475.
- (S)-4-Hydroxymandelate <=> 4-Hydroxyphenylglyoxylate. (S)-4-Hydroxymandelate + Oxygen <=> 4-Hydroxyphenylglyoxylate + Hydrogen peroxide (R06633, EC 1.1.3.46). Catalysed by 4-hydroxymandelate oxidase: FNA67_17300.
- L-Tyrosine <=> 3-(4-Hydroxyphenyl)pyruvate. L-Tyrosine + 2-Oxoglutarate <=> 3-(4-Hydroxyphenyl)pyruvate + L-Glutamate (R00734, EC 2.6.1.1, 2.6.1.9). Catalysed by aspartate aminotransferase: FNA67_03125, FNA67_15765; aspartate aminotransferase: FNA67_00250, FNA67_04545; histidinol-phosphate aminotransferase: FNA67_14460, FNA67_20235.
- L-Tyrosine <=> Tyramine. L-Tyrosine <=> Tyramine + CO2 (R00736, EC 4.1.1.28). Catalysed by aromatic-L-amino-acid/L-tryptophan decarboxylase: FNA67_07475.
- Dimethylallyl diphosphate <=> tRNA containing 6-isopentenyladenosine. Dimethylallyl diphosphate + tRNA adenine <=> Diphosphate + tRNA containing 6-isopentenyladenosine (R01122, EC 2.5.1.75). Catalysed by tRNA dimethylallyltransferase: miaA (FNA67_14675).
- Dimethylallyl diphosphate <=> 1-Hydroxy-2-methyl-2-butenyl 4-diphosphate. Dimethylallyl diphosphate + 2 Oxidized ferredoxin + H2O <=> 1-Hydroxy-2-methyl-2-butenyl 4-diphosphate + 2 Reduced ferredoxin + 2 H+ (R08210, EC 1.17.7.4). Catalysed by 4-hydroxy-3-methylbut-2-en-1-yl diphosphate reductase: ispH.
- Menaquinone <=> Menaquinol. Menaquinone + H+ + NADH <=> Menaquinol + NAD+ (R02964, EC 1.6.5.2). Catalysed by NAD(P)H dehydrogenase (quinone): FNA67_14525; NAD(P)H dehydrogenase (quinone): FNA67_11325.
- Isochorismate <=> Salicylate. Isochorismate <=> Salicylate + Pyruvate (R06602, EC 4.2.99.21). Catalysed by isochorismate pyruvate lyase: FNA67_12860.
- Phylloquinol <=> Phylloquinone. Phylloquinone + NADH + H+ <=> Phylloquinol + NAD+ (R03816, EC 1.6.5.2). Catalysed by NAD(P)H dehydrogenase (quinone): FNA67_14525; NAD(P)H dehydrogenase (quinone): FNA67_11325.
- Diacetyl <=> (S)-Acetoin. Diacetyl + NADH + H+ <=> (S)-Acetoin + NAD+ (R09078, EC 1.1.1.304). Catalysed by meso-butanediol dehydrogenase / (S,S)-butanediol dehydrogenase / diacetyl reductase: FNA67_07290.
- 2-Oxoglutarate <=> Succinyl-CoA. 2-Oxoglutarate + CoA + NAD+ <=> Succinyl-CoA + CO2 + NADH + H+ (R08549, EC 1.2.1.105). Catalysed by 2-oxoglutarate dehydrogenase E1 component: FNA67_20700; dihydrolipoyl dehydrogenase: lpdA, FNA67_20680; 2-oxoglutarate dehydrogenase E2 component (dihydrolipoamide succinyltransferase): odhB (FNA67_20695).
- L-Glutamate <=> 2-Oxoglutarate. 2 L-Glutamate + NADP+ <=> L-Glutamine + 2-Oxoglutarate + NADPH + H+ (R00114, EC 1.4.1.13). Catalysed by glutamate synthase (NADPH) large chain: gltB (FNA67_18365); glutamate synthase (NADPH) small chain: FNA67_18375.
- L-Glutamate <=> L-Glutamyl 5-phosphate. ATP + L-Glutamate <=> ADP + L-Glutamyl 5-phosphate (R00239, EC 2.7.2.11). Catalysed by glutamate 5-kinase: FNA67_19715.
- L-Glutamate <=> N-Acetyl-L-glutamate. Acetyl-CoA + L-Glutamate <=> CoA + N-Acetyl-L-glutamate (R00259, EC 2.3.1.1). Catalysed by glutamate N-acetyltransferase / amino-acid N-acetyltransferase: argJ (FNA67_19020); N-acetylglutamate synthase: FNA67_19450.
- N-Acetyl-L-glutamate <=> N-Acetyl-L-glutamate 5-phosphate. ATP + N-Acetyl-L-glutamate <=> ADP + N-Acetyl-L-glutamate 5-phosphate (R02649, EC 2.7.2.8). Catalysed by acetylglutamate kinase: argB (FNA67_01645).
- L-Glutamate + L-Aspartate 4-semialdehyde <=> 2-Oxoglutarate + L-2,4-Diaminobutanoate (R06977, EC 2.6.1.76). Catalysed by diaminobutyrate-2-oxoglutarate transaminase: ectB (FNA67_05975).
- Uroporphyrinogen I <=> Coproporphyrinogen I. Uroporphyrinogen I <=> Coproporphyrinogen I + 4 CO2 (R04972, EC 4.1.1.37). Catalysed by uroporphyrinogen decarboxylase: FNA67_21055.
- Heme <=> Heme O. Heme + H2O + trans,trans-Farnesyl diphosphate <=> Heme O + Diphosphate (R07411, EC 2.5.1.141). Catalysed by heme o synthase: FNA67_05210.
- Heme O <=> Heme A. Heme O + H2O + 2 Acceptor <=> Heme A + 2 Reduced acceptor (R07412, EC 1.17.99.9). Catalysed by heme a synthase: FNA67_09830.
- Heme <=> Biliverdin-IX-delta. Heme + 3 Reduced acceptor + 3 Oxygen <=> Biliverdin-IX-delta + CO + Fe2+ + 3 Acceptor + 3 H2O (R11816, EC 1.14.99.58). Catalysed by heme oxygenase (biliverdin-IX-beta and delta-forming): FNA67_07390.
- 3-Phospho-D-glycerate <=> 3-Phospho-D-glyceroyl phosphate. ATP + 3-Phospho-D-glycerate <=> ADP + 3-Phospho-D-glyceroyl phosphate (R01512, EC 2.7.2.3). Catalysed by phosphoglycerate kinase: FNA67_07065, FNA67_18035.
- 3-Phospho-D-glycerate <=> 3-Phosphonooxypyruvate. 3-Phospho-D-glycerate + NAD+ <=> 3-Phosphonooxypyruvate + NADH + H+ (R01513, EC 1.1.1.95). Catalysed by D-3-phosphoglycerate dehydrogenase / 2-oxoglutarate reductase: FNA67_17745.
- L-Serine <=> Pyruvate. L-Serine <=> Pyruvate + Ammonia (R00220, EC 4.3.1.17, 4.3.1.19). Catalysed by L-serine dehydratase: FNA67_06270; threonine dehydratase: ilvA (FNA67_10445).
- L-Serine <=> O-Phospho-L-serine. O-Phospho-L-serine + H2O <=> L-Serine + Orthophosphate (R00582, EC 3.1.3.3). Catalysed by phosphoserine phosphatase: serB (FNA67_14680).
- O-Phospho-L-serine <=> 3-Phosphonooxypyruvate. O-Phospho-L-serine + 2-Oxoglutarate <=> 3-Phosphonooxypyruvate + L-Glutamate (R04173, EC 2.6.1.52). Catalysed by phosphoserine aminotransferase: FNA67_17750.
- L-Cystathionine <=> L-Homocysteine. L-Cystathionine + H2O <=> L-Homocysteine + Ammonia + Pyruvate (R01286, EC 4.4.1.13). Catalysed by cysteine-S-conjugate beta-lyase: metC (FNA67_11750).
- L-Homocysteine <=> L-Methionine. 5-Methyltetrahydrofolate + L-Homocysteine <=> Tetrahydrofolate + L-Methionine (R00946, EC 2.1.1.13). Catalysed by 5-methyltetrahydrofolate--homocysteine methyltransferase: metH (FNA67_10325).
- 2-(2'-Methylthio)ethylmalic acid <=> 3-(2'-Methylthio)ethylmalic acid (R08620, EC 4.2.1.170). Catalysed by 3-isopropylmalate/(R)-2-methylmalate dehydratase large subunit: leuC.
- 2-Oxo-5-methylthiopentanoic acid <=> Homomethionine. 2-Oxo-5-methylthiopentanoic acid + L-Amino acid <=> Homomethionine + 2-Oxo acid (R08622, EC 2.6.1.-). Catalysed by branched-chain amino acid aminotransferase: FNA67_15955.
- D-Glycerate <=> 2-Phospho-D-glycerate. D-Glycerate + ATP <=> 2-Phospho-D-glycerate + ADP (R08572, EC 2.7.1.165). Catalysed by glycerate 2-kinase: FNA67_02635.
- 2-Phospho-D-glycerate <=> Phosphoenolpyruvate. 2-Phospho-D-glycerate <=> Phosphoenolpyruvate + H2O (R00658, EC 4.2.1.11). Catalysed by enolase 1/2/3: FNA67_10880.
- 2-Phospho-D-glycerate <=> 3-Phospho-D-glycerate (R01518, EC 5.4.2.11). Catalysed by 2,3-bisphosphoglycerate-dependent phosphoglycerate mutase: FNA67_21160.
- Ammonia <=> L-Glutamine. L-Glutamine + H2O <=> L-Glutamate + Ammonia (R00256, EC 3.5.1.2, 6.3.5.5). Catalysed by carbamoyl-phosphate synthase large subunit: carB; carbamoyl-phosphate synthase small subunit: carA; phosphoribosylformylglycinamidine synthase subunit PurQ / glutaminase: purQ (FNA67_13850).
- L-Proline <=> (S)-1-Pyrroline-5-carboxylate. L-Proline + NAD+ <=> (S)-1-Pyrroline-5-carboxylate + NADH + H+ (R01248, EC 1.5.1.2). Catalysed by pyrroline-5-carboxylate reductase: FNA67_10590, FNA67_15975.
- L-Proline <=> (S)-1-Pyrroline-5-carboxylate. L-Proline + NADP+ <=> (S)-1-Pyrroline-5-carboxylate + NADPH + H+ (R01251, EC 1.5.1.2). Catalysed by pyrroline-5-carboxylate reductase: FNA67_10590, FNA67_15975.
- L-Proline <=> (S)-1-Pyrroline-5-carboxylate. L-Proline + Quinone <=> (S)-1-Pyrroline-5-carboxylate + Hydroquinone (R01253, EC 1.5.5.2). Catalysed by RHH-type transcriptional regulator, proline utilization regulon repressor / proline dehydrogenase / delta 1-pyrroline-5-carboxylate dehydrogenase: putA (FNA67_01750).
- ATP + Glycerol <=> ADP + sn-Glycerol 3-phosphate (R00847, EC 2.7.1.30). Catalysed by glycerol kinase: glpK (FNA67_04470).
- Links D-Glyceraldehyde and D-Glycerate. D-Glyceraldehyde + NAD+ + H2O <=> D-Glycerate + NADH + H+ (R01752, EC 1.2.1.3). Catalysed by aldehyde dehydrogenase (NAD+): FNA67_00555, FNA67_03635.
- Phosphatidate <=> CDP-diacylglycerol. CTP + Phosphatidate <=> Diphosphate + CDP-diacylglycerol (R01799, EC 2.7.7.41). Catalysed by phosphatidate cytidylyltransferase: FNA67_10065.
- Phosphatidate <=> 1-Acyl-sn-glycerol 3-phosphate. Phosphatidate + CoA <=> 1-Acyl-sn-glycerol 3-phosphate + Acyl-CoA (R02241, EC 2.3.1.51). Catalysed by 1-acyl-sn-glycerol-3-phosphate acyltransferase: FNA67_20260.
- L-Ornithine <=> L-Glutamate 5-semialdehyde. L-Ornithine + 2-Oxoglutarate <=> L-Glutamate 5-semialdehyde + L-Glutamate (R00667, EC 2.6.1.13). Catalysed by ornithine--oxo-acid transaminase: FNA67_18720.
- L-Glutamate 5-semialdehyde <=> L-Glutamyl 5-phosphate. L-Glutamate 5-semialdehyde + Orthophosphate + NADP+ <=> L-Glutamyl 5-phosphate + NADPH + H+ (R03313, EC 1.2.1.41). Catalysed by glutamate-5-semialdehyde dehydrogenase: FNA67_19720.
- N-Acetyl-L-glutamate 5-semialdehyde <=> N-Acetyl-L-glutamate 5-phosphate. N-Acetyl-L-glutamate 5-semialdehyde + Orthophosphate + NADP+ <=> N-Acetyl-L-glutamate 5-phosphate + NADPH + H+ (R03443, EC 1.2.1.38). Catalysed by N-acetyl-gamma-glutamyl-phosphate reductase: argC (FNA67_20855).
- L-Ornithine <=> Putrescine. L-Ornithine <=> Putrescine + CO2 (R00670, EC 4.1.1.17). Catalysed by ornithine decarboxylase: FNA67_13205.
- sn-Glycerol 3-phosphate <=> Glycerone phosphate. sn-Glycerol 3-phosphate + NAD+ <=> Glycerone phosphate + NADH + H+ (R00842, EC 1.1.1.94). Catalysed by glycerol-3-phosphate dehydrogenase (NAD(P)+): FNA67_20525.
- sn-Glycerol 3-phosphate <=> Glycerone phosphate. sn-Glycerol 3-phosphate + NADP+ <=> Glycerone phosphate + NADPH + H+ (R00844, EC 1.1.1.94). Catalysed by glycerol-3-phosphate dehydrogenase (NAD(P)+): FNA67_20525.
- sn-Glycerol 3-phosphate <=> Glycerone phosphate. sn-Glycerol 3-phosphate + FAD <=> Glycerone phosphate + FADH2 (R00848, EC 1.1.5.3). Catalysed by glycerol-3-phosphate dehydrogenase: FNA67_04475.
- sn-Glycerol 3-phosphate <=> 1-Acyl-sn-glycerol 3-phosphate. Acyl phosphate + sn-Glycerol 3-phosphate <=> 1-Acyl-sn-glycerol 3-phosphate + Orthophosphate (R12241, EC 2.3.1.275). Catalysed by acyl phosphate:glycerol-3-phosphate acyltransferase: plsY (FNA67_12940).
- D-Ribulose 5-phosphate <=> D-Xylulose 5-phosphate (R01529, EC 5.1.3.1). Catalysed by ribulose-phosphate 3-epimerase: FNA67_07090, FNA67_13810.
- 2-Polyprenyl-6-methoxyphenol <=> 2-Polyprenyl-6-methoxy-1,4-benzoquinone. 2-Polyprenyl-6-methoxyphenol + Oxygen <=> 2-Polyprenyl-6-methoxy-1,4-benzoquinone + H2O (R08773, EC 1.14.13.-). Catalysed by 2-octaprenyl-6-methoxyphenol hydroxylase: FNA67_10255, FNA67_20950.
- 2-Polyprenyl-6-methoxy-1,4-benzoquinone <=> 2-Polyprenyl-3-methyl-6-methoxy-1,4-benzoquinone. 2-Polyprenyl-6-methoxy-1,4-benzoquinone + S-Adenosyl-L-methionine <=> 2-Polyprenyl-3-methyl-6-methoxy-1,4-benzoquinone + S-Adenosyl-L-homocysteine (R08774). Catalysed by demethylmenaquinone methyltransferase / 2-methoxy-6-polyprenyl-1,4-benzoquinol methylase: ubiE.
- D-Fructose 6-phosphate <=> D-Fructose 1,6-bisphosphate. ATP + D-Fructose 6-phosphate <=> ADP + D-Fructose 1,6-bisphosphate (R00756, EC 2.7.1.11). Catalysed by 6-phosphofructokinase 2: FNA67_12325.
- D-Fructose 1,6-bisphosphate <=> Glycerone phosphate + D-Glyceraldehyde 3-phosphate (R01068, EC 4.1.2.13). Catalysed by fructose-bisphosphate aldolase, class I: FNA67_18040; fructose-bisphosphate aldolase, class II: fba (FNA67_07070); fructose-bisphosphate aldolase, class I: FNA67_12330.
- D-Glyceraldehyde 3-phosphate <=> Glycerone phosphate (R01015, EC 5.3.1.1). Catalysed by triosephosphate isomerase (TIM): FNA67_10210.
- D-Glyceraldehyde 3-phosphate <=> 3-Phospho-D-glyceroyl phosphate. D-Glyceraldehyde 3-phosphate + Orthophosphate + NAD+ <=> 3-Phospho-D-glyceroyl phosphate + NADH + H+ (R01061, EC 1.2.1.12). Catalysed by glyceraldehyde 3-phosphate dehydrogenase (phosphorylating): gap (FNA67_18025).
- D-Glyceraldehyde 3-phosphate + D-Fructose 6-phosphate <=> D-Erythrose 4-phosphate + D-Xylulose 5-phosphate. D-Fructose 6-phosphate + D-Glyceraldehyde 3-phosphate <=> D-Erythrose 4-phosphate + D-Xylulose 5-phosphate (R01067, EC 2.2.1.1). Catalysed by transketolase: tkt (FNA67_18020).
- D-Glyceraldehyde 3-phosphate + Sedoheptulose 7-phosphate <=> D-Xylulose 5-phosphate + D-Ribose 5-phosphate. Sedoheptulose 7-phosphate + D-Glyceraldehyde 3-phosphate <=> D-Ribose 5-phosphate + D-Xylulose 5-phosphate (R01641, EC 2.2.1.1). Catalysed by transketolase: tkt.
- D-Ribose 5-phosphate <=> 5-Phospho-alpha-D-ribose 1-diphosphate. ATP + D-Ribose 5-phosphate <=> AMP + 5-Phospho-alpha-D-ribose 1-diphosphate (R01049, EC 2.7.6.1). Catalysed by ribose-phosphate pyrophosphokinase: FNA67_16010.
- D-Ribose 5-phosphate <=> D-Ribulose 5-phosphate (R01056, EC 5.3.1.6). Catalysed by ribose 5-phosphate isomerase A: rpiA (FNA67_06855).
- D-Glyceraldehyde 3-phosphate + Sedoheptulose 7-phosphate <=> D-Erythrose 4-phosphate + D-Fructose 6-phosphate. Sedoheptulose 7-phosphate + D-Glyceraldehyde 3-phosphate <=> D-Erythrose 4-phosphate + D-Fructose 6-phosphate (R08575, EC 2.2.1.2). Catalysed by transaldolase: fsa (FNA67_04550).
- D-Fructose 6-phosphate <=> D-Fructose 1,6-bisphosphate. D-Fructose 1,6-bisphosphate + H2O <=> D-Fructose 6-phosphate + Orthophosphate (R00762, EC 3.1.3.11). Catalysed by fructose-1,6-bisphosphatase I: FNA67_07055; fructose-1,6-bisphosphatase II / sedoheptulose-1,7-bisphosphatase: glpX (FNA67_09870).
- 2-Oxoadipate <=> Glutaryl-CoA. 2-Oxoadipate + CoA + NAD+ <=> Glutaryl-CoA + CO2 + NADH + H+ (R01933, EC 1.2.1.-). Catalysed by dihydrolipoyl dehydrogenase: lpdA, FNA67_20680; 2-oxoglutarate dehydrogenase E2 component (dihydrolipoamide succinyltransferase): odhB.
- Deacetylcephalosporin C <=> Cephalosporin C. Cephalosporin C + H2O <=> Deacetylcephalosporin C + Acetate (R03062, EC 3.1.1.41). Catalysed by cephalosporin-C deacetylase: FNA67_15280.
- Indole <=> L-Tryptophan. L-Serine + Indole <=> L-Tryptophan + H2O (R00674, EC 4.2.1.20). Catalysed by tryptophan synthase alpha chain: FNA67_00790; tryptophan synthase beta chain: trpB.
- L-Arginine <=> Urea + L-Ornithine. L-Arginine + H2O <=> L-Ornithine + Urea (R00551, EC 3.5.3.1). Catalysed by arginase: rocF (FNA67_18715).
- Propanoyl-CoA <=> (S)-Methylmalonyl-CoA. ATP + Propanoyl-CoA + HCO3- <=> ADP + Orthophosphate + (S)-Methylmalonyl-CoA (R01859, EC 6.4.1.3). Catalysed by propionyl-CoA carboxylase alpha subunit: FNA67_16205; propionyl-CoA carboxylase beta subunit: FNA67_16210.
- Prephenate <=> 3-(4-Hydroxyphenyl)pyruvate. Prephenate + NAD+ <=> 3-(4-Hydroxyphenyl)pyruvate + CO2 + NADH + H+ (R01728, EC 1.3.1.12). Catalysed by cyclohexadieny/prephenate dehydrogenase: FNA67_20240.
- Isocitrate <=> Oxalosuccinate. Isocitrate + NADP+ <=> Oxalosuccinate + NADPH + H+ (R01899, EC 1.1.1.42). Catalysed by isocitrate dehydrogenase: FNA67_13995.
- Oxalosuccinate <=> 2-Oxoglutarate. Oxalosuccinate <=> 2-Oxoglutarate + CO2 (R00268, EC 1.1.1.42). Catalysed by isocitrate dehydrogenase: FNA67_13995.
- (S)-Malate <=> Fumarate. (S)-Malate <=> Fumarate + H2O (R01082, EC 4.2.1.2). Catalysed by fumarate hydratase, class II: fumC (FNA67_20275).
- D-Glucose 1-phosphate <=> alpha-D-Glucose 6-phosphate (R00959, EC 5.4.2.2). Catalysed by phosphoglucomutase: FNA67_15200.
- alpha-D-Glucose 6-phosphate <=> beta-D-Glucose 6-phosphate (R02739, EC 5.3.1.9). Catalysed by glucose-6-phosphate isomerase: FNA67_10955.
- beta-D-Glucose 6-phosphate <=> D-Glucono-1,5-lactone 6-phosphate. beta-D-Glucose 6-phosphate + NADP+ <=> D-Glucono-1,5-lactone 6-phosphate + NADPH + H+ (R02736, EC 1.1.1.363, 1.1.1.49). Catalysed by glucose-6-phosphate 1-dehydrogenase: zwf (FNA67_00715).
- D-Glucono-1,5-lactone 6-phosphate <=> 6-Phospho-D-gluconate. D-Glucono-1,5-lactone 6-phosphate + H2O <=> 6-Phospho-D-gluconate (R02035, EC 3.1.1.31). Catalysed by 6-phosphogluconolactonase: pgl (FNA67_00710).
- 6-Phospho-D-gluconate <=> D-Ribulose 5-phosphate. 6-Phospho-D-gluconate + NADP+ <=> D-Ribulose 5-phosphate + CO2 + NADPH + H+ (R01528, EC 1.1.1.44). Catalysed by 6-phosphogluconate dehydrogenase: gndA (FNA67_13715).
- 6-Phospho-D-gluconate <=> D-Ribulose 5-phosphate. 6-Phospho-D-gluconate + NAD+ <=> D-Ribulose 5-phosphate + CO2 + NADH + H+ (R10221, EC 1.1.1.343). Catalysed by 6-phosphogluconate dehydrogenase: gndA.
- beta-D-Glucose 6-phosphate <=> D-Glucono-1,5-lactone 6-phosphate. beta-D-Glucose 6-phosphate + NAD+ <=> D-Glucono-1,5-lactone 6-phosphate + NADH + H+ (R10907, EC 1.1.1.363). Catalysed by glucose-6-phosphate 1-dehydrogenase: zwf.
- alpha-D-Glucose 6-phosphate <=> beta-D-Fructose 6-phosphate (R02740, EC 5.3.1.9). Catalysed by glucose-6-phosphate isomerase: FNA67_10955.
- alpha-D-Glucose 6-phosphate <=> D-Fructose 6-phosphate (R13199, EC 5.3.1.9). Catalysed by glucose-6-phosphate isomerase: FNA67_10955.
- D-Glucose 1-phosphate <=> D-Glucose 6-phosphate (R08639, EC 5.4.2.2). Catalysed by phosphoglucomutase: FNA67_15200.
- D-Glucose 6-phosphate <=> D-Glucose. ATP + D-Glucose <=> ADP + D-Glucose 6-phosphate (R00299, EC 2.7.1.2). Catalysed by glucokinase: FNA67_12315.
- D-Glucono-1,5-lactone <=> D-Gluconic acid. D-Glucono-1,5-lactone + H2O <=> D-Gluconic acid (R01519, EC 3.1.1.17). Catalysed by gluconolactonase: FNA67_18625.
- D-Gluconic acid <=> 6-Phospho-D-gluconate. ATP + D-Gluconic acid <=> ADP + 6-Phospho-D-gluconate (R01737, EC 2.7.1.12). Catalysed by gluconokinase: FNA67_13725.
- D-Glucose 6-phosphate <=> D-Fructose 6-phosphate (R00771, EC 5.3.1.9). Catalysed by glucose-6-phosphate isomerase: FNA67_10955.
- 1D-myo-Inositol 3-phosphate <=> myo-Inositol. 1D-myo-Inositol 3-phosphate + H2O <=> myo-Inositol + Orthophosphate (R01187, EC 3.1.3.25). Catalysed by myo-inositol-1(or 4)-monophosphatase: FNA67_04845, FNA67_05015, FNA67_05025, FNA67_12720, FNA67_18055.
- myo-Inositol <=> 2,4,6/3,5-Pentahydroxycyclohexanone. myo-Inositol + NAD+ <=> 2,4,6/3,5-Pentahydroxycyclohexanone + NADH + H+ (R01183, EC 1.1.1.18). Catalysed by myo-inositol 2-dehydrogenase / D-chiro-inositol 1-dehydrogenase: iolG (FNA67_20140).
- Starch <=> D-Glucose 1-phosphate. Starch + Orthophosphate <=> Amylose + D-Glucose 1-phosphate (R02111, EC 2.4.1.1). Catalysed by glycogen phosphorylase: FNA67_15220.
- L-Homoserine <=> O-Succinyl-L-homoserine. Succinyl-CoA + L-Homoserine <=> CoA + O-Succinyl-L-homoserine (R01777, EC 2.3.1.46). Catalysed by homoserine O-succinyltransferase/O-acetyltransferase: FNA67_14245.
- Succinate <=> Succinyl-CoA. ATP + Succinate + CoA <=> ADP + Orthophosphate + Succinyl-CoA (R00405, EC 6.2.1.5). Catalysed by succinyl-CoA synthetase alpha subunit: sucD (FNA67_20705); succinyl-CoA synthetase beta subunit: sucC (FNA67_20715).
- Succinate <=> Fumarate. Quinone + Succinate <=> Hydroquinone + Fumarate (R02164, EC 1.3.5.1). Catalysed by succinate dehydrogenase flavoprotein subunit: FNA67_20755; succinate dehydrogenase iron-sulfur subunit: FNA67_20740; succinate dehydrogenase cytochrome b subunit: sdhC (FNA67_20765); succinate dehydrogenase membrane anchor subunit: sdhD (FNA67_20760).
- L-Threonine <=> Glycine. L-Threonine <=> Glycine + Acetaldehyde (R00751, EC 4.1.2.48). Catalysed by threonine aldolase: ltaE (FNA67_15720).
- L-Threonine <=> 2-Oxobutanoate. L-Threonine <=> 2-Oxobutanoate + Ammonia (R00996, EC 4.3.1.19). Catalysed by threonine dehydratase: ilvA.
- Fe-coproporphyrin III <=> Coproporphyrin III. Fe-coproporphyrin III + 2 H+ <=> Coproporphyrin III + Fe2+ (R11329, EC 4.99.1.9). Catalysed by protoporphyrin/coproporphyrin ferrochelatase: FNA67_18440.
- Aminofructose 6-phosphate <=> Iminoerythrose 4-phosphate. Aminofructose 6-phosphate + D-Ribose 5-phosphate <=> Iminoerythrose 4-phosphate + Sedoheptulose 7-phosphate (R06590, EC 2.2.1.1). Catalysed by transketolase: tkt.
- AMP <=> ADP. ATP + AMP <=> 2 ADP (R00127, EC 2.7.4.3). Catalysed by adenylate kinase: FNA67_13235.
- IMP <=> 1-(5'-Phosphoribosyl)-5-formamido-4-imidazolecarboxamide. IMP + H2O <=> 1-(5'-Phosphoribosyl)-5-formamido-4-imidazolecarboxamide (R01127, EC 3.5.4.10). Catalysed by phosphoribosylaminoimidazolecarboxamide formyltransferase / IMP cyclohydrolase: purH (FNA67_20565).
- IMP <=> Xanthosine 5'-phosphate. IMP + NAD+ + H2O <=> Xanthosine 5'-phosphate + NADH + H+ (R01130, EC 1.1.1.205). Catalysed by IMP dehydrogenase: guaB (FNA67_08490).
- Xanthosine 5'-phosphate <=> Xanthine. Xanthosine 5'-phosphate + Diphosphate <=> Xanthine + 5-Phospho-alpha-D-ribose 1-diphosphate (R02142, EC 2.4.2.22, 2.4.2.8). Catalysed by hypoxanthine phosphoribosyltransferase: hpt (FNA67_17155); xanthine phosphoribosyltransferase: FNA67_13780.
- Xanthosine 5'-phosphate <=> Xanthosine. Xanthosine 5'-phosphate + H2O <=> Xanthosine + Orthophosphate (R02719, EC 3.1.3.5). Catalysed by 5'/3'-nucleotidase: surE (FNA67_11410); 5'-nucleotidase / UDP-sugar diphosphatase: FNA67_16360.
- Xanthosine <=> Xanthine. Xanthosine + Orthophosphate <=> Xanthine + alpha-D-Ribose 1-phosphate (R02297, EC 2.4.2.1). Catalysed by purine-nucleoside phosphorylase: deoD (FNA67_20865).
- Sulfate <=> Adenylyl sulfate. ATP + Sulfate <=> Diphosphate + Adenylyl sulfate (R00529, EC 2.7.7.4). Catalysed by bifunctional enzyme CysN/CysC: cysN (FNA67_11695); sulfate adenylyltransferase subunit 2: cysD (FNA67_11700).
- L-Asparagine <=> L-Aspartate. ATP + L-Aspartate + L-Glutamine + H2O <=> AMP + Diphosphate + L-Asparagine + L-Glutamate (R00578, EC 6.3.5.4). Catalysed by asparagine synthase (glutamine-hydrolysing): asnB (FNA67_00365), asnB (FNA67_00385).
- N-Acetylornithine <=> L-Ornithine. N-Acetylornithine + H2O <=> Acetate + L-Ornithine (R00669, EC 3.5.1.16). Catalysed by acetylornithine deacetylase: FNA67_10355.
- Ethanol <=> Acetaldehyde. Ethanol + NADP+ <=> Acetaldehyde + NADPH + H+ (R00746, EC 1.1.1.2). Catalysed by alcohol dehydrogenase (NADP+): FNA67_03840.
- 5-Phosphoribosylamine <=> 5-Phospho-alpha-D-ribose 1-diphosphate. 5-Phosphoribosylamine + Diphosphate + L-Glutamate <=> L-Glutamine + 5-Phospho-alpha-D-ribose 1-diphosphate + H2O (R01072, EC 2.4.2.14). Catalysed by amidophosphoribosyltransferase: FNA67_08575.
- L-Leucine <=> 4-Methyl-2-oxopentanoate. L-Leucine + 2-Oxoglutarate <=> 4-Methyl-2-oxopentanoate + L-Glutamate (R01090, EC 2.6.1.42). Catalysed by branched-chain amino acid aminotransferase: FNA67_15955.
- alpha-D-Glucose <=> beta-D-Glucose (R01602, EC 5.1.3.3). Catalysed by aldose 1-epimerase: FNA67_21590.
- beta-D-Glucose <=> beta-D-Glucose 6-phosphate. ATP + beta-D-Glucose <=> ADP + beta-D-Glucose 6-phosphate (R01600, EC 2.7.1.2). Catalysed by glucokinase: FNA67_12315.
- Apo-[acyl-carrier protein] <=> Acyl-carrier protein. CoA + Apo-[acyl-carrier protein] <=> Adenosine 3',5'-bisphosphate + Acyl-carrier protein (R01625, EC 2.7.8.7). Catalysed by holo-[acyl-carrier protein] synthase: FNA67_09250.
- alpha-D-Glucose <=> alpha-D-Glucose 6-phosphate. ATP + alpha-D-Glucose <=> ADP + alpha-D-Glucose 6-phosphate (R01786, EC 2.7.1.2). Catalysed by glucokinase: FNA67_12315.
- (S)-3-Hydroxybutanoyl-CoA <=> Acetoacetyl-CoA. (S)-3-Hydroxybutanoyl-CoA + NAD+ <=> Acetoacetyl-CoA + NADH + H+ (R01975, EC 1.1.1.35). Catalysed by 3-hydroxyacyl-CoA dehydrogenase / enoyl-CoA hydratase / 3-hydroxybutyryl-CoA epimerase: FNA67_18255.
- N-Acetylornithine <=> N-Acetyl-L-glutamate 5-semialdehyde. N-Acetylornithine + 2-Oxoglutarate <=> N-Acetyl-L-glutamate 5-semialdehyde + L-Glutamate (R02283, EC 2.6.1.11). Catalysed by acetylornithine/N-succinyldiaminopimelate aminotransferase: FNA67_03805.
- Prunasin <=> Mandelonitrile. Prunasin + H2O <=> Mandelonitrile + D-Glucose (R02558, EC 3.2.1.21). Catalysed by beta-glucosidase: FNA67_19330; beta-glucosidase: FNA67_04560.
- Prunasin <=> Amygdalin. Prunasin + D-Glucose <=> Amygdalin + H2O (R02985, EC 3.2.1.21). Catalysed by beta-glucosidase: FNA67_19330; beta-glucosidase: FNA67_04560.
- (S)-3-Hydroxybutanoyl-CoA <=> Crotonoyl-CoA. (S)-3-Hydroxybutanoyl-CoA <=> Crotonoyl-CoA + H2O (R03026, EC 4.2.1.17). Catalysed by 3-hydroxyacyl-CoA dehydrogenase / enoyl-CoA hydratase / 3-hydroxybutyryl-CoA epimerase: FNA67_18255.
- (S,S)-Butane-2,3-diol <=> (S)-Acetoin. (S,S)-Butane-2,3-diol + NAD+ <=> (S)-Acetoin + NADH + H+ (R03707, EC 1.1.1.76). Catalysed by meso-butanediol dehydrogenase / (S,S)-butanediol dehydrogenase / diacetyl reductase: FNA67_07290.
- 5-Phosphoribosylamine <=> 5'-Phosphoribosylglycinamide. ATP + 5-Phosphoribosylamine + Glycine <=> ADP + Orthophosphate + 5'-Phosphoribosylglycinamide (R04144, EC 6.3.4.13). Catalysed by phosphoribosylamine---glycine ligase: purD (FNA67_04815).
- 5'-Phosphoribosylglycinamide <=> 5'-Phosphoribosyl-N-formylglycinamide. 10-Formyltetrahydrofolate + 5'-Phosphoribosylglycinamide <=> Tetrahydrofolate + 5'-Phosphoribosyl-N-formylglycinamide (R04325, EC 2.1.2.2). Catalysed by phosphoribosylglycinamide formyltransferase 1: FNA67_12830.
- 5'-Phosphoribosyl-N-formylglycinamide <=> 2-(Formamido)-N1-(5'-phosphoribosyl)acetamidine. ATP + 5'-Phosphoribosyl-N-formylglycinamide + L-Glutamine + H2O <=> ADP + Orthophosphate + 2-(Formamido)-N1-(5'-phosphoribosyl)acetamidine + L-Glutamate (R04463, EC 6.3.5.3). Catalysed by phosphoribosylformylglycinamidine synthase subunit PurS: purS (FNA67_13840); phosphoribosylformylglycinamidine synthase subunit PurQ / glutaminase: purQ; phosphoribosylformylglycinamidine synthase subunit PurL: purL (FNA67_13860).
- 2-(Formamido)-N1-(5'-phosphoribosyl)acetamidine <=> Aminoimidazole ribotide. ATP + 2-(Formamido)-N1-(5'-phosphoribosyl)acetamidine <=> ADP + Orthophosphate + Aminoimidazole ribotide (R04208, EC 6.3.3.1). Catalysed by phosphoribosylformylglycinamidine cyclo-ligase: FNA67_12820.
- Aminoimidazole ribotide <=> 5-Carboxyamino-1-(5-phospho-D-ribosyl)imidazole. ATP + Aminoimidazole ribotide + HCO3- <=> ADP + Orthophosphate + 5-Carboxyamino-1-(5-phospho-D-ribosyl)imidazole (R07404, EC 6.3.4.18). Catalysed by 5-(carboxyamino)imidazole ribonucleotide synthase: FNA67_18130.
- 5-Carboxyamino-1-(5-phospho-D-ribosyl)imidazole <=> 1-(5-Phospho-D-ribosyl)-5-amino-4-imidazolecarboxylate (R07405, EC 5.4.99.18). Catalysed by 5-(carboxyamino)imidazole ribonucleotide mutase: purE (FNA67_18125).
- 1-(5-Phospho-D-ribosyl)-5-amino-4-imidazolecarboxylate <=> 1-(5'-Phosphoribosyl)-5-amino-4-(N-succinocarboxamide)-imidazole. ATP + 1-(5-Phospho-D-ribosyl)-5-amino-4-imidazolecarboxylate + L-Aspartate <=> ADP + Orthophosphate + 1-(5'-Phosphoribosyl)-5-amino-4-(N-succinocarboxamide)-imidazole (R04591, EC 6.3.2.6). Catalysed by phosphoribosylaminoimidazole-succinocarboxamide synthase: FNA67_13835.
- 1-(5'-Phosphoribosyl)-5-amino-4-(N-succinocarboxamide)-imidazole <=> 1-(5'-Phosphoribosyl)-5-amino-4-imidazolecarboxamide. 1-(5'-Phosphoribosyl)-5-amino-4-(N-succinocarboxamide)-imidazole <=> Fumarate + 1-(5'-Phosphoribosyl)-5-amino-4-imidazolecarboxamide (R04559, EC 4.3.2.2). Catalysed by adenylosuccinate lyase: FNA67_13815.
- 1-(5'-Phosphoribosyl)-5-amino-4-imidazolecarboxamide <=> 1-(5'-Phosphoribosyl)-5-formamido-4-imidazolecarboxamide. 10-Formyltetrahydrofolate + 1-(5'-Phosphoribosyl)-5-amino-4-imidazolecarboxamide <=> Tetrahydrofolate + 1-(5'-Phosphoribosyl)-5-formamido-4-imidazolecarboxamide (R04560, EC 2.1.2.3). Catalysed by phosphoribosylaminoimidazolecarboxamide formyltransferase / IMP cyclohydrolase: purH.
- (2S,3S)-3-Hydroxy-2-methylbutanoyl-CoA <=> 2-Methylacetoacetyl-CoA. (2S,3S)-3-Hydroxy-2-methylbutanoyl-CoA + NAD+ <=> 2-Methylacetoacetyl-CoA + NADH + H+ (R04203, EC 1.1.1.35). Catalysed by 3-hydroxyacyl-CoA dehydrogenase / enoyl-CoA hydratase / 3-hydroxybutyryl-CoA epimerase: FNA67_18255.
- (2S,3S)-3-Hydroxy-2-methylbutanoyl-CoA <=> 2-Methylbut-2-enoyl-CoA. (2S,3S)-3-Hydroxy-2-methylbutanoyl-CoA <=> 2-Methylbut-2-enoyl-CoA + H2O (R04204, EC 4.2.1.17). Catalysed by 3-hydroxyacyl-CoA dehydrogenase / enoyl-CoA hydratase / 3-hydroxybutyryl-CoA epimerase: FNA67_18255.
- 2-Octaprenyl-6-methoxy-1,4-benzoquinone <=> 2-Octaprenyl-3-methyl-6-methoxy-1,4-benzoquinone. 2-Octaprenyl-6-methoxy-1,4-benzoquinone + S-Adenosyl-L-methionine <=> 2-Octaprenyl-3-methyl-6-methoxy-1,4-benzoquinone + S-Adenosyl-L-homocysteine (R04990). Catalysed by demethylmenaquinone methyltransferase / 2-methoxy-6-polyprenyl-1,4-benzoquinol methylase: ubiE.
- Ethanol <=> Acetaldehyde. Ethanol + 2 Ferricytochrome c <=> 2 Ferrocytochrome c + Acetaldehyde + 2 H+ (R05198, EC 1.1.2.8). Catalysed by alcohol dehydrogenase (cytochrome c): FNA67_03505, FNA67_08265, FNA67_12370, FNA67_16870.
- 2-Octaprenyl-3-methyl-5-hydroxy-6-methoxy-1,4-benzoquinone <=> Ubiquinone-8. 2-Octaprenyl-3-methyl-5-hydroxy-6-methoxy-1,4-benzoquinone + S-Adenosyl-L-methionine <=> Ubiquinone-8 + S-Adenosyl-L-homocysteine (R05614, EC 2.1.1.64). Catalysed by 2-polyprenyl-6-hydroxyphenyl methylase / 3-demethylubiquinone-9 3-methyltransferase: ubiG.
- meso-2,3-Butanediol <=> (R)-Acetoin. meso-2,3-Butanediol + NAD+ <=> (R)-Acetoin + NADH + H+ (R10505, EC 1.1.1.-). Catalysed by meso-butanediol dehydrogenase / (S,S)-butanediol dehydrogenase / diacetyl reductase: FNA67_07290.
- UDP-glucose <=> D-Glucose 1-phosphate. UTP + D-Glucose 1-phosphate <=> Diphosphate + UDP-glucose (R00289, EC 2.7.7.9). Catalysed by UTP--glucose-1-phosphate uridylyltransferase: galU (FNA67_12455), galU (FNA67_18400).
- UDP-glucose <=> Amylose. UDP-glucose + Amylose <=> UDP + Amylose (R00292, EC 2.4.1.11). Catalysed by glycogen synthase: FNA67_05755.
- Sucrose <=> D-Fructose. Sucrose + H2O <=> D-Fructose + D-Glucose (R00801, EC 3.2.1.20). Catalysed by alpha-glucosidase: FNA67_04505, FNA67_04590.
- Links UDP-glucose and UDP-6-sulfoquinovose. UDP-glucose + Sulfite <=> UDP-6-sulfoquinovose + H2O (R05775, EC 3.13.1.1). Catalysed by UDP-sulfoquinovose synthase: FNA67_10375.
- Prephytoene diphosphate <=> all-trans-Phytoene + Diphosphate (R07270, EC 2.5.1.32). Catalysed by 15-cis-phytoene synthase: FNA67_11380.
- Enzyme N6-(dihydrolipoyl)lysine + NAD+ <=> Enzyme N6-(lipoyl)lysine + NADH + H+ (R07618, EC 1.8.1.4). Catalysed by dihydrolipoyl dehydrogenase: lpdA, FNA67_20680.

## Other genes on the map
- FNA67_05470: pyruvate, phosphate dikinase [K01006; EC 2.7.9.1]
- plsX (FNA67_09390): phosphate acyltransferase PlsX [K03621; EC 2.3.1.274]

This pathway is Biosynthesis of secondary metabolites - Paradevosia tibetensis.
KEGG pathway yti01110

## Modules complete in this genome
- Valine/isoleucine biosynthesis, pyruvate => valine / 2-oxobutanoate => isoleucine (M00019)
- Cysteine biosynthesis, serine => cysteine (M00021)
- Shikimate pathway, phosphoenolpyruvate + erythrose-4P => chorismate (M00022)
- Tryptophan biosynthesis, chorismate => tryptophan (M00023)
- Leucine biosynthesis, 2-oxoisovalerate => 2-oxoisocaproate (M00432)
- dTDP-L-Rha biosynthesis, Glc-1P => dTDP-L-Rha (M00793)
